HepG2_ecModel (SysBioChalmers/EnzymeConstrained_humanModels): Transport (part 59 of 67)
Organism: an organism or community that the file does not name
14305 reactions and 619 genes.
The model file names no subsystems; reactions are grouped by the subsystem or pathway that their identifiers have in BiGG, VMH, KEGG or MetaCyc, so a group may be only a fragment of its pathway.

12627. (reversible) (No3) (HMR_2556_REVNo3)
   2.41546e-07 prot_Q14390 [extracellular] + pmet_HMR_2556_REV [cytosol] → H2O [cytosol] + leukotriene C5 [cytosol]

12628. (reversible) (No4) (HMR_2556_REVNo4)
   2.41546e-07 prot_Q9UJ14 [extracellular] + pmet_HMR_2556_REV [cytosol] → H2O [cytosol] + leukotriene C5 [cytosol]

12629. (reversible) (No5) (HMR_2556_REVNo5)
   2.41546e-07 prot_P36268 [extracellular] + pmet_HMR_2556_REV [cytosol] → H2O [cytosol] + leukotriene C5 [cytosol]

12630. (reversible) (No1) (HMR_2584_REVNo1)
   3.7037e-06 prot_Q15185 [extracellular] + pmet_HMR_2584_REV [nucleus] → PGH3 [nucleus]

12631. (reversible) (No2) (HMR_2584_REVNo2)
   3.7037e-06 prot_Q9H7Z7 [extracellular] + pmet_HMR_2584_REV [nucleus] → PGH3 [nucleus]

12632. (reversible) (No1) (HMR_3454_REVNo1)
   5.44662e-07 prot_Q99714 [extracellular] + pmet_HMR_3454_REV [mitochondria] → 3(S)-hydroxy-(6Z,9Z,12Z)-octadecatrienoyl-CoA [mitochondria] + NAD+ [mitochondria]

12633. (reversible) (No2) (HMR_3454_REVNo2)
   2.38368e-06 prot_P40939 [extracellular] + pmet_HMR_3454_REV [mitochondria] → 3(S)-hydroxy-(6Z,9Z,12Z)-octadecatrienoyl-CoA [mitochondria] + NAD+ [mitochondria]

12634. (reversible) (No3) (HMR_3454_REVNo3)
   5.44662e-07 prot_Q16836 [extracellular] + pmet_HMR_3454_REV [mitochondria] → 3(S)-hydroxy-(6Z,9Z,12Z)-octadecatrienoyl-CoA [mitochondria] + NAD+ [mitochondria]

12635. (reversible) (No1) (HMR_3455_REVNo1)
   2.38368e-06 prot_P40939 [extracellular] + pmet_HMR_3455_REV [mitochondria] → (4Z,7Z,10Z)-hexadecatrienoyl-CoA [mitochondria] + acetyl-CoA [mitochondria]

12636. (reversible) (No2) (HMR_3455_REVNo2)
   1.87688e-05 prot_P55084 [extracellular] + pmet_HMR_3455_REV [mitochondria] → (4Z,7Z,10Z)-hexadecatrienoyl-CoA [mitochondria] + acetyl-CoA [mitochondria]

12637. (reversible) (No3) (HMR_3455_REVNo3)
   1.87688e-05 prot_P42765 [extracellular] + pmet_HMR_3455_REV [mitochondria] → (4Z,7Z,10Z)-hexadecatrienoyl-CoA [mitochondria] + acetyl-CoA [mitochondria]

12638. (reversible) (No1) (HMR_3457_REVNo1)
   6.40937e-05 prot_Q16698 [extracellular] + pmet_HMR_3457_REV [mitochondria] → (2E,4Z,7Z,10Z)-hexadecatetraenoyl-CoA [mitochondria] + H+ [mitochondria] + NADPH [mitochondria]

12639. (reversible) (No2) (HMR_3457_REVNo2)
   6.40937e-05 prot_Q9NUI1 [extracellular] + pmet_HMR_3457_REV [mitochondria] → (2E,4Z,7Z,10Z)-hexadecatetraenoyl-CoA [mitochondria] + H+ [mitochondria] + NADPH [mitochondria]

12640. (reversible) (No1) (HMR_3468_REVNo1)
   5.44662e-07 prot_Q08426 [extracellular] + pmet_HMR_3468_REV [peroxisome] → 3(S)-hydroxy-(6Z,9Z,12Z)-octadecatrienoyl-CoA [peroxisome] + NAD+ [peroxisome]

12641. (reversible) (No2) (HMR_3468_REVNo2)
   1.41723e-06 prot_P51659 [extracellular] + pmet_HMR_3468_REV [peroxisome] → 3(S)-hydroxy-(6Z,9Z,12Z)-octadecatrienoyl-CoA [peroxisome] + NAD+ [peroxisome]

12642. (reversible) (No1) (HMR_3469_REVNo1)
   1.87688e-05 prot_P09110 [extracellular] + pmet_HMR_3469_REV [peroxisome] → (4Z,7Z,10Z)-hexadecatrienoyl-CoA [peroxisome] + acetyl-CoA [peroxisome]

12643. (reversible) (No2) (HMR_3469_REVNo2)
   1.87688e-05 prot_Q9ULV0 [extracellular] + pmet_HMR_3469_REV [peroxisome] → (4Z,7Z,10Z)-hexadecatrienoyl-CoA [peroxisome] + acetyl-CoA [peroxisome]

12644. (reversible) (No1) (HMR_3471_REVNo1)
   6.40937e-05 prot_Q16698 [extracellular] + pmet_HMR_3471_REV [peroxisome] → (2E,4Z,7Z,10Z)-hexadecatetraenoyl-CoA [peroxisome] + H+ [peroxisome] + NADPH [peroxisome]

12645. (reversible) (No2) (HMR_3471_REVNo2)
   6.40937e-05 prot_Q9NUI1 [extracellular] + pmet_HMR_3471_REV [peroxisome] → (2E,4Z,7Z,10Z)-hexadecatetraenoyl-CoA [peroxisome] + H+ [peroxisome] + NADPH [peroxisome]

12646. (reversible) (No1) (HMR_0973_REVNo1)
   1.55183e-06 prot_Q9BTZ2 [extracellular] + pmet_HMR_0973_REV [cytosol] → 5(S)-HETE [cytosol] + NADP+ [cytosol]

12647. (reversible) (No2) (HMR_0973_REVNo2)
   1.55183e-06 prot_P16152 [extracellular] + pmet_HMR_0973_REV [cytosol] → 5(S)-HETE [cytosol] + NADP+ [cytosol]

12648. (reversible) (No1) (HMR_0980_REVNo1)
   1.55183e-06 prot_Q9BTZ2 [extracellular] + pmet_HMR_0980_REV [cytosol] → 5,12-DiHETE [cytosol] + NADP+ [cytosol]

12649. (reversible) (No2) (HMR_0980_REVNo2)
   1.55183e-06 prot_P16152 [extracellular] + pmet_HMR_0980_REV [cytosol] → 5,12-DiHETE [cytosol] + NADP+ [cytosol]

12650. (reversible) (No1) (HMR_0991_REVNo1)
   2.26943e-06 prot_P10635 [extracellular] + pmet_HMR_0991_REV [cytosol] → 15(S)-HPETE [cytosol]

12651. (reversible) (No2) (HMR_0991_REVNo2)
   2.26943e-06 prot_P20815 [extracellular] + pmet_HMR_0991_REV [cytosol] → 15(S)-HPETE [cytosol]

12652. (reversible) (No3) (HMR_0991_REVNo3)
   5.31632e-06 prot_P11511 [extracellular] + pmet_HMR_0991_REV [cytosol] → 15(S)-HPETE [cytosol]

12653. (reversible) (No4) (HMR_0991_REVNo4)
   2.26943e-06 prot_P04798 [extracellular] + pmet_HMR_0991_REV [cytosol] → 15(S)-HPETE [cytosol]

12654. (reversible) (No5) (HMR_0991_REVNo5)
   2.26943e-06 prot_P24462 [extracellular] + pmet_HMR_0991_REV [cytosol] → 15(S)-HPETE [cytosol]

12655. (reversible) (No6) (HMR_0991_REVNo6)
   2.26943e-06 prot_Q96SQ9 [extracellular] + pmet_HMR_0991_REV [cytosol] → 15(S)-HPETE [cytosol]

12656. (reversible) (No7) (HMR_0991_REVNo7)
   6.56685e-06 prot_Q9HBI6 [extracellular] + pmet_HMR_0991_REV [cytosol] → 15(S)-HPETE [cytosol]

12657. (reversible) (No8) (HMR_0991_REVNo8)
   2.26943e-06 prot_Q9HCS2 [extracellular] + pmet_HMR_0991_REV [cytosol] → 15(S)-HPETE [cytosol]

12658. (reversible) (No1) (HMR_0992_REVNo1)
   2.26943e-06 prot_P10635 [extracellular] + pmet_HMR_0992_REV [cytosol] → 11,12,15-THETA [cytosol]

12659. (reversible) (No2) (HMR_0992_REVNo2)
   2.26943e-06 prot_P20815 [extracellular] + pmet_HMR_0992_REV [cytosol] → 11,12,15-THETA [cytosol]

12660. (reversible) (No3) (HMR_0992_REVNo3)
   5.31632e-06 prot_P11511 [extracellular] + pmet_HMR_0992_REV [cytosol] → 11,12,15-THETA [cytosol]

12661. (reversible) (No4) (HMR_0992_REVNo4)
   2.26943e-06 prot_P04798 [extracellular] + pmet_HMR_0992_REV [cytosol] → 11,12,15-THETA [cytosol]

12662. (reversible) (No5) (HMR_0992_REVNo5)
   2.26943e-06 prot_P24462 [extracellular] + pmet_HMR_0992_REV [cytosol] → 11,12,15-THETA [cytosol]

12663. (reversible) (No6) (HMR_0992_REVNo6)
   2.26943e-06 prot_Q96SQ9 [extracellular] + pmet_HMR_0992_REV [cytosol] → 11,12,15-THETA [cytosol]

12664. (reversible) (No7) (HMR_0992_REVNo7)
   6.56685e-06 prot_Q9HBI6 [extracellular] + pmet_HMR_0992_REV [cytosol] → 11,12,15-THETA [cytosol]

12665. (reversible) (No8) (HMR_0992_REVNo8)
   2.26943e-06 prot_Q9HCS2 [extracellular] + pmet_HMR_0992_REV [cytosol] → 11,12,15-THETA [cytosol]

12666. (reversible) (No1) (HMR_0993_REVNo1)
   2.26943e-06 prot_P10635 [extracellular] + pmet_HMR_0993_REV [cytosol] → 11h-14,15-EETA [cytosol]

12667. (reversible) (No2) (HMR_0993_REVNo2)
   2.26943e-06 prot_P20815 [extracellular] + pmet_HMR_0993_REV [cytosol] → 11h-14,15-EETA [cytosol]

12668. (reversible) (No3) (HMR_0993_REVNo3)
   5.31632e-06 prot_P11511 [extracellular] + pmet_HMR_0993_REV [cytosol] → 11h-14,15-EETA [cytosol]

12669. (reversible) (No4) (HMR_0993_REVNo4)
   2.26943e-06 prot_P04798 [extracellular] + pmet_HMR_0993_REV [cytosol] → 11h-14,15-EETA [cytosol]

12670. (reversible) (No5) (HMR_0993_REVNo5)
   2.26943e-06 prot_P24462 [extracellular] + pmet_HMR_0993_REV [cytosol] → 11h-14,15-EETA [cytosol]

12671. (reversible) (No6) (HMR_0993_REVNo6)
   2.26943e-06 prot_Q96SQ9 [extracellular] + pmet_HMR_0993_REV [cytosol] → 11h-14,15-EETA [cytosol]

12672. (reversible) (No7) (HMR_0993_REVNo7)
   6.56685e-06 prot_Q9HBI6 [extracellular] + pmet_HMR_0993_REV [cytosol] → 11h-14,15-EETA [cytosol]

12673. (reversible) (No8) (HMR_0993_REVNo8)
   2.26943e-06 prot_Q9HCS2 [extracellular] + pmet_HMR_0993_REV [cytosol] → 11h-14,15-EETA [cytosol]

12674. (reversible) (No1) (HMR_0994_REVNo1)
   2.26943e-06 prot_P10635 [extracellular] + pmet_HMR_0994_REV [cytosol] → 11,14,15-THETA [cytosol]

12675. (reversible) (No2) (HMR_0994_REVNo2)
   2.26943e-06 prot_P20815 [extracellular] + pmet_HMR_0994_REV [cytosol] → 11,14,15-THETA [cytosol]

12676. (reversible) (No3) (HMR_0994_REVNo3)
   5.31632e-06 prot_P11511 [extracellular] + pmet_HMR_0994_REV [cytosol] → 11,14,15-THETA [cytosol]

12677. (reversible) (No4) (HMR_0994_REVNo4)
   2.26943e-06 prot_P04798 [extracellular] + pmet_HMR_0994_REV [cytosol] → 11,14,15-THETA [cytosol]

12678. (reversible) (No5) (HMR_0994_REVNo5)
   2.26943e-06 prot_P24462 [extracellular] + pmet_HMR_0994_REV [cytosol] → 11,14,15-THETA [cytosol]

12679. (reversible) (No6) (HMR_0994_REVNo6)
   2.26943e-06 prot_Q96SQ9 [extracellular] + pmet_HMR_0994_REV [cytosol] → 11,14,15-THETA [cytosol]

12680. (reversible) (No7) (HMR_0994_REVNo7)
   6.56685e-06 prot_Q9HBI6 [extracellular] + pmet_HMR_0994_REV [cytosol] → 11,14,15-THETA [cytosol]

12681. (reversible) (No8) (HMR_0994_REVNo8)
   2.26943e-06 prot_Q9HCS2 [extracellular] + pmet_HMR_0994_REV [cytosol] → 11,14,15-THETA [cytosol]

12682. (reversible) (No1) (HMR_1002_REVNo1)
   5.55556e-05 prot_P34913 [extracellular] + pmet_HMR_1002_REV [cytosol] → (5S,6S)-epoxy-(15R)-hydroxy-ETE [cytosol] + H2O [cytosol]

12683. (reversible) (No2) (HMR_1002_REVNo2)
   0.000207452 prot_P07099 [extracellular] + pmet_HMR_1002_REV [cytosol] → (5S,6S)-epoxy-(15R)-hydroxy-ETE [cytosol] + H2O [cytosol]

12684. (reversible) (No1) (HMR_1003_REVNo1)
   5.55556e-05 prot_P34913 [extracellular] + pmet_HMR_1003_REV [peroxisome] → (5S,6S)-epoxy-(15R)-hydroxy-ETE [peroxisome] + H2O [peroxisome]

12685. (reversible) (No2) (HMR_1003_REVNo2)
   0.000207452 prot_P07099 [extracellular] + pmet_HMR_1003_REV [peroxisome] → (5S,6S)-epoxy-(15R)-hydroxy-ETE [peroxisome] + H2O [peroxisome]

12686. (reversible) (No1) (HMR_1004_REVNo1)
   5.55556e-05 prot_P34913 [extracellular] + pmet_HMR_1004_REV [endoplasmic reticulum] → (5S,6S)-epoxy-(15R)-hydroxy-ETE [endoplasmic reticulum] + H2O [endoplasmic reticulum]

12687. (reversible) (No2) (HMR_1004_REVNo2)
   0.000207452 prot_P07099 [extracellular] + pmet_HMR_1004_REV [endoplasmic reticulum] → (5S,6S)-epoxy-(15R)-hydroxy-ETE [endoplasmic reticulum] + H2O [endoplasmic reticulum]

12688. (reversible) (No1) (HMR_1006_REVNo1)
   5.55556e-05 prot_P34913 [extracellular] + pmet_HMR_1006_REV [cytosol] → (5S,6S)-epoxy-(15R)-hydroxy-ETE [cytosol] + H2O [cytosol]

12689. (reversible) (No2) (HMR_1006_REVNo2)
   0.000207452 prot_P07099 [extracellular] + pmet_HMR_1006_REV [cytosol] → (5S,6S)-epoxy-(15R)-hydroxy-ETE [cytosol] + H2O [cytosol]

12690. (reversible) (No1) (HMR_1007_REVNo1)
   5.55556e-05 prot_P34913 [extracellular] + pmet_HMR_1007_REV [peroxisome] → (5S,6S)-epoxy-(15R)-hydroxy-ETE [peroxisome] + H2O [peroxisome]

12691. (reversible) (No2) (HMR_1007_REVNo2)
   0.000207452 prot_P07099 [extracellular] + pmet_HMR_1007_REV [peroxisome] → (5S,6S)-epoxy-(15R)-hydroxy-ETE [peroxisome] + H2O [peroxisome]

12692. (reversible) (No1) (HMR_1008_REVNo1)
   5.55556e-05 prot_P34913 [extracellular] + pmet_HMR_1008_REV [endoplasmic reticulum] → (5S,6S)-epoxy-(15R)-hydroxy-ETE [endoplasmic reticulum] + H2O [endoplasmic reticulum]

12693. (reversible) (No2) (HMR_1008_REVNo2)
   0.000207452 prot_P07099 [extracellular] + pmet_HMR_1008_REV [endoplasmic reticulum] → (5S,6S)-epoxy-(15R)-hydroxy-ETE [endoplasmic reticulum] + H2O [endoplasmic reticulum]

12694. (reversible) (No1) (HMR_1020_REVNo1)
   5.55556e-05 prot_P34913 [extracellular] + pmet_HMR_1020_REV [cytosol] → 5,6-epoxytetraene [cytosol] + H2O [cytosol]

12695. (reversible) (No2) (HMR_1020_REVNo2)
   0.000207452 prot_P07099 [extracellular] + pmet_HMR_1020_REV [cytosol] → 5,6-epoxytetraene [cytosol] + H2O [cytosol]

12696. (reversible) (No1) (HMR_1021_REVNo1)
   5.55556e-05 prot_P34913 [extracellular] + pmet_HMR_1021_REV [nucleus] → 5,6-epoxytetraene [nucleus] + H2O [nucleus]

12697. (reversible) (No2) (HMR_1021_REVNo2)
   0.000207452 prot_P07099 [extracellular] + pmet_HMR_1021_REV [nucleus] → 5,6-epoxytetraene [nucleus] + H2O [nucleus]

12698. (reversible) (No1) (HMR_1022_REVNo1)
   5.55556e-05 prot_P34913 [extracellular] + pmet_HMR_1022_REV [endoplasmic reticulum] → 5,6-epoxytetraene [endoplasmic reticulum] + H2O [endoplasmic reticulum]

12699. (reversible) (No2) (HMR_1022_REVNo2)
   0.000207452 prot_P07099 [extracellular] + pmet_HMR_1022_REV [endoplasmic reticulum] → 5,6-epoxytetraene [endoplasmic reticulum] + H2O [endoplasmic reticulum]

12700. (reversible) (No1) (HMR_1023_REVNo1)
   5.55556e-05 prot_P34913 [extracellular] + pmet_HMR_1023_REV [peroxisome] → 5,6-epoxytetraene [peroxisome] + H2O [peroxisome]

12701. (reversible) (No2) (HMR_1023_REVNo2)
   0.000207452 prot_P07099 [extracellular] + pmet_HMR_1023_REV [peroxisome] → 5,6-epoxytetraene [peroxisome] + H2O [peroxisome]

12702. (reversible) (No1) (HMR_1025_REVNo1)
   5.55556e-05 prot_P34913 [extracellular] + pmet_HMR_1025_REV [cytosol] → 5,6-epoxytetraene [cytosol] + H2O [cytosol]

12703. (reversible) (No2) (HMR_1025_REVNo2)
   0.000207452 prot_P07099 [extracellular] + pmet_HMR_1025_REV [cytosol] → 5,6-epoxytetraene [cytosol] + H2O [cytosol]

12704. (reversible) (No1) (HMR_1026_REVNo1)
   5.55556e-05 prot_P34913 [extracellular] + pmet_HMR_1026_REV [nucleus] → 5,6-epoxytetraene [nucleus] + H2O [nucleus]

12705. (reversible) (No2) (HMR_1026_REVNo2)
   0.000207452 prot_P07099 [extracellular] + pmet_HMR_1026_REV [nucleus] → 5,6-epoxytetraene [nucleus] + H2O [nucleus]

12706. (reversible) (No1) (HMR_1027_REVNo1)
   5.55556e-05 prot_P34913 [extracellular] + pmet_HMR_1027_REV [endoplasmic reticulum] → 5,6-epoxytetraene [endoplasmic reticulum] + H2O [endoplasmic reticulum]

12707. (reversible) (No2) (HMR_1027_REVNo2)
   0.000207452 prot_P07099 [extracellular] + pmet_HMR_1027_REV [endoplasmic reticulum] → 5,6-epoxytetraene [endoplasmic reticulum] + H2O [endoplasmic reticulum]

12708. (reversible) (No1) (HMR_1028_REVNo1)
   5.55556e-05 prot_P34913 [extracellular] + pmet_HMR_1028_REV [peroxisome] → 5,6-epoxytetraene [peroxisome] + H2O [peroxisome]

12709. (reversible) (No2) (HMR_1028_REVNo2)
   0.000207452 prot_P07099 [extracellular] + pmet_HMR_1028_REV [peroxisome] → 5,6-epoxytetraene [peroxisome] + H2O [peroxisome]

12710. (reversible) (No1) (HMR_1043_REVNo1)
   4.14594e-07 prot_Q96SL4 [extracellular] + pmet_HMR_1043_REV [cytosol] → 12(S)-HPETE [cytosol]

12711. (reversible) (No2) (HMR_1043_REVNo2)
   1.32749e-08 prot_P30041 [extracellular] + pmet_HMR_1043_REV [cytosol] → 12(S)-HPETE [cytosol]

12712. (reversible) (No3) (HMR_1043_REVNo3)
   4.14594e-07 prot_Q8TED1 [extracellular] + pmet_HMR_1043_REV [cytosol] → 12(S)-HPETE [cytosol]

12713. (reversible) (No4) (HMR_1043_REVNo4)
   3.0525e-06 prot_P36969 [extracellular] + pmet_HMR_1043_REV [cytosol] → 12(S)-HPETE [cytosol]

12714. (reversible) (No5) (HMR_1043_REVNo5)
   4.14594e-07 prot_P18283 [extracellular] + pmet_HMR_1043_REV [cytosol] → 12(S)-HPETE [cytosol]

12715. (reversible) (No6) (HMR_1043_REVNo6)
   4.14594e-07 prot_P22352 [extracellular] + pmet_HMR_1043_REV [cytosol] → 12(S)-HPETE [cytosol]

12716. (reversible) (No7) (HMR_1043_REVNo7)
   4.14594e-07 prot_Q98234 [extracellular] + pmet_HMR_1043_REV [cytosol] → 12(S)-HPETE [cytosol]

12717. (reversible) (No1) (HMR_1048_REVNo1)
   4.14594e-07 prot_Q96SL4 [extracellular] + pmet_HMR_1048_REV [peroxisome] → 12(S)-HPETE [peroxisome]

12718. (reversible) (No2) (HMR_1048_REVNo2)
   1.32749e-08 prot_P30041 [extracellular] + pmet_HMR_1048_REV [peroxisome] → 12(S)-HPETE [peroxisome]

12719. (reversible) (No3) (HMR_1048_REVNo3)
   4.14594e-07 prot_Q8TED1 [extracellular] + pmet_HMR_1048_REV [peroxisome] → 12(S)-HPETE [peroxisome]

12720. (reversible) (No4) (HMR_1048_REVNo4)
   3.0525e-06 prot_P36969 [extracellular] + pmet_HMR_1048_REV [peroxisome] → 12(S)-HPETE [peroxisome]

12721. (reversible) (No5) (HMR_1048_REVNo5)
   4.14594e-07 prot_P18283 [extracellular] + pmet_HMR_1048_REV [peroxisome] → 12(S)-HPETE [peroxisome]

12722. (reversible) (No6) (HMR_1048_REVNo6)
   4.14594e-07 prot_P22352 [extracellular] + pmet_HMR_1048_REV [peroxisome] → 12(S)-HPETE [peroxisome]

12723. (reversible) (No7) (HMR_1048_REVNo7)
   4.14594e-07 prot_Q98234 [extracellular] + pmet_HMR_1048_REV [peroxisome] → 12(S)-HPETE [peroxisome]

12724. (reversible) (No1) (HMR_1049_REVNo1)
   4.14594e-07 prot_Q96SL4 [extracellular] + pmet_HMR_1049_REV [endoplasmic reticulum] → 12(S)-HPETE [endoplasmic reticulum]

12725. (reversible) (No2) (HMR_1049_REVNo2)
   1.32749e-08 prot_P30041 [extracellular] + pmet_HMR_1049_REV [endoplasmic reticulum] → 12(S)-HPETE [endoplasmic reticulum]

12726. (reversible) (No3) (HMR_1049_REVNo3)
   4.14594e-07 prot_Q8TED1 [extracellular] + pmet_HMR_1049_REV [endoplasmic reticulum] → 12(S)-HPETE [endoplasmic reticulum]

12727. (reversible) (No4) (HMR_1049_REVNo4)
   3.0525e-06 prot_P36969 [extracellular] + pmet_HMR_1049_REV [endoplasmic reticulum] → 12(S)-HPETE [endoplasmic reticulum]

12728. (reversible) (No5) (HMR_1049_REVNo5)
   4.14594e-07 prot_P18283 [extracellular] + pmet_HMR_1049_REV [endoplasmic reticulum] → 12(S)-HPETE [endoplasmic reticulum]

12729. (reversible) (No6) (HMR_1049_REVNo6)
   4.14594e-07 prot_P22352 [extracellular] + pmet_HMR_1049_REV [endoplasmic reticulum] → 12(S)-HPETE [endoplasmic reticulum]

12730. (reversible) (No7) (HMR_1049_REVNo7)
   4.14594e-07 prot_Q98234 [extracellular] + pmet_HMR_1049_REV [endoplasmic reticulum] → 12(S)-HPETE [endoplasmic reticulum]

12731. (reversible) (No1) (HMR_1050_REVNo1)
   2.89352e-08 prot_P10620 [extracellular] + pmet_HMR_1050_REV [cytosol] → GSH [cytosol] + hepoxilin A3 [cytosol]

12732. (reversible) (No2) (HMR_1050_REVNo2)
   2.89352e-08 prot_Q9H4Y5 [extracellular] + pmet_HMR_1050_REV [cytosol] → GSH [cytosol] + hepoxilin A3 [cytosol]

12733. (reversible) (No3) (HMR_1050_REVNo3)
   2.89352e-08 prot_Q99735 [extracellular] + pmet_HMR_1050_REV [cytosol] → GSH [cytosol] + hepoxilin A3 [cytosol]

12734. (reversible) (No4) (HMR_1050_REVNo4)
   2.89352e-08 prot_O43708 [extracellular] + pmet_HMR_1050_REV [cytosol] → GSH [cytosol] + hepoxilin A3 [cytosol]

12735. (reversible) (No5) (HMR_1050_REVNo5)
   2.89352e-08 prot_P09488 [extracellular] + pmet_HMR_1050_REV [cytosol] → GSH [cytosol] + hepoxilin A3 [cytosol]

12736. (reversible) (No6) (HMR_1050_REVNo6)
   2.89352e-08 prot_P21266 [extracellular] + pmet_HMR_1050_REV [cytosol] → GSH [cytosol] + hepoxilin A3 [cytosol]

12737. (reversible) (No7) (HMR_1050_REVNo7)
   2.89352e-08 prot_O14880 [extracellular] + pmet_HMR_1050_REV [cytosol] → GSH [cytosol] + hepoxilin A3 [cytosol]

12738. (reversible) (No8) (HMR_1050_REVNo8)
   2.89352e-08 prot_P78417 [extracellular] + pmet_HMR_1050_REV [cytosol] → GSH [cytosol] + hepoxilin A3 [cytosol]

12739. (reversible) (No9) (HMR_1050_REVNo9)
   2.89352e-08 prot_Q03013 [extracellular] + pmet_HMR_1050_REV [cytosol] → GSH [cytosol] + hepoxilin A3 [cytosol]

12740. (reversible) (No10) (HMR_1050_REVNo10)
   2.89352e-08 prot_O15217 [extracellular] + pmet_HMR_1050_REV [cytosol] → GSH [cytosol] + hepoxilin A3 [cytosol]

12741. (reversible) (No11) (HMR_1050_REVNo11)
   2.89352e-08 prot_Q9Y2Q3 [extracellular] + pmet_HMR_1050_REV [cytosol] → GSH [cytosol] + hepoxilin A3 [cytosol]

12742. (reversible) (No12) (HMR_1050_REVNo12)
   2.89352e-08 prot_P28161 [extracellular] + pmet_HMR_1050_REV [cytosol] → GSH [cytosol] + hepoxilin A3 [cytosol]

12743. (reversible) (No13) (HMR_1050_REVNo13)
   2.89352e-08 prot_P08263 [extracellular] + pmet_HMR_1050_REV [cytosol] → GSH [cytosol] + hepoxilin A3 [cytosol]

12744. (reversible) (No14) (HMR_1050_REVNo14)
   2.89352e-08 prot_P09210 [extracellular] + pmet_HMR_1050_REV [cytosol] → GSH [cytosol] + hepoxilin A3 [cytosol]

12745. (reversible) (No1) (HMR_1054_REVNo1)
   2.89352e-08 prot_P10620 [extracellular] + pmet_HMR_1054_REV [peroxisome] → GSH [peroxisome] + hepoxilin A3 [peroxisome]

12746. (reversible) (No2) (HMR_1054_REVNo2)
   2.89352e-08 prot_Q9H4Y5 [extracellular] + pmet_HMR_1054_REV [peroxisome] → GSH [peroxisome] + hepoxilin A3 [peroxisome]

12747. (reversible) (No3) (HMR_1054_REVNo3)
   2.89352e-08 prot_Q99735 [extracellular] + pmet_HMR_1054_REV [peroxisome] → GSH [peroxisome] + hepoxilin A3 [peroxisome]

12748. (reversible) (No4) (HMR_1054_REVNo4)
   2.89352e-08 prot_O43708 [extracellular] + pmet_HMR_1054_REV [peroxisome] → GSH [peroxisome] + hepoxilin A3 [peroxisome]

12749. (reversible) (No5) (HMR_1054_REVNo5)
   2.89352e-08 prot_P09488 [extracellular] + pmet_HMR_1054_REV [peroxisome] → GSH [peroxisome] + hepoxilin A3 [peroxisome]

12750. (reversible) (No6) (HMR_1054_REVNo6)
   2.89352e-08 prot_P21266 [extracellular] + pmet_HMR_1054_REV [peroxisome] → GSH [peroxisome] + hepoxilin A3 [peroxisome]

12751. (reversible) (No7) (HMR_1054_REVNo7)
   2.89352e-08 prot_O14880 [extracellular] + pmet_HMR_1054_REV [peroxisome] → GSH [peroxisome] + hepoxilin A3 [peroxisome]

12752. (reversible) (No8) (HMR_1054_REVNo8)
   2.89352e-08 prot_P78417 [extracellular] + pmet_HMR_1054_REV [peroxisome] → GSH [peroxisome] + hepoxilin A3 [peroxisome]

12753. (reversible) (No9) (HMR_1054_REVNo9)
   2.89352e-08 prot_Q03013 [extracellular] + pmet_HMR_1054_REV [peroxisome] → GSH [peroxisome] + hepoxilin A3 [peroxisome]

12754. (reversible) (No10) (HMR_1054_REVNo10)
   2.89352e-08 prot_O15217 [extracellular] + pmet_HMR_1054_REV [peroxisome] → GSH [peroxisome] + hepoxilin A3 [peroxisome]

12755. (reversible) (No11) (HMR_1054_REVNo11)
   2.89352e-08 prot_Q9Y2Q3 [extracellular] + pmet_HMR_1054_REV [peroxisome] → GSH [peroxisome] + hepoxilin A3 [peroxisome]

12756. (reversible) (No12) (HMR_1054_REVNo12)
   2.89352e-08 prot_P28161 [extracellular] + pmet_HMR_1054_REV [peroxisome] → GSH [peroxisome] + hepoxilin A3 [peroxisome]

12757. (reversible) (No13) (HMR_1054_REVNo13)
   2.89352e-08 prot_P08263 [extracellular] + pmet_HMR_1054_REV [peroxisome] → GSH [peroxisome] + hepoxilin A3 [peroxisome]

12758. (reversible) (No14) (HMR_1054_REVNo14)
   2.89352e-08 prot_P09210 [extracellular] + pmet_HMR_1054_REV [peroxisome] → GSH [peroxisome] + hepoxilin A3 [peroxisome]

12759. (reversible) (No1) (HMR_1055_REVNo1)
   5.55556e-05 prot_P34913 [extracellular] + pmet_HMR_1055_REV [cytosol] → H2O [cytosol] + hepoxilin A3 [cytosol]

12760. (reversible) (No2) (HMR_1055_REVNo2)
   0.000207452 prot_P07099 [extracellular] + pmet_HMR_1055_REV [cytosol] → H2O [cytosol] + hepoxilin A3 [cytosol]

12761. (reversible) (No1) (HMR_1057_REVNo1)
   5.55556e-05 prot_P34913 [extracellular] + pmet_HMR_1057_REV [endoplasmic reticulum] → H2O [endoplasmic reticulum] + hepoxilin A3 [endoplasmic reticulum]

12762. (reversible) (No2) (HMR_1057_REVNo2)
   0.000207452 prot_P07099 [extracellular] + pmet_HMR_1057_REV [endoplasmic reticulum] → H2O [endoplasmic reticulum] + hepoxilin A3 [endoplasmic reticulum]

12763. (reversible) (No1) (HMR_1058_REVNo1)
   5.55556e-05 prot_P34913 [extracellular] + pmet_HMR_1058_REV [peroxisome] → H2O [peroxisome] + hepoxilin A3 [peroxisome]

12764. (reversible) (No2) (HMR_1058_REVNo2)
   0.000207452 prot_P07099 [extracellular] + pmet_HMR_1058_REV [peroxisome] → H2O [peroxisome] + hepoxilin A3 [peroxisome]

12765. (reversible) (No1) (HMR_1074_REVNo1)
   0.000572492 prot_Q14914 [extracellular] + pmet_HMR_1074_REV [cytosol] → 12(S)-HETE [cytosol] + H+ [cytosol] + NADH [cytosol]

12766. (reversible) (No2) (HMR_1074_REVNo2)
   4.78927e-05 prot_Q53GQ0 [extracellular] + pmet_HMR_1074_REV [cytosol] → 12(S)-HETE [cytosol] + H+ [cytosol] + NADH [cytosol]

12767. (reversible) (No1) (HMR_1088_REVNo1)
   7.21501e-06 prot_Q9H6R6 [extracellular] + pmet_HMR_1088_REV [cytosol] → CoA [cytosol] + N-acetyl-LTE4 [cytosol]

12768. (reversible) (No2) (HMR_1088_REVNo2)
   7.21501e-06 prot_Q5VTY9 [extracellular] + pmet_HMR_1088_REV [cytosol] → CoA [cytosol] + N-acetyl-LTE4 [cytosol]

12769. (reversible) (No3) (HMR_1088_REVNo3)
   0.000383894 prot_Q7L5N7 [extracellular] + pmet_HMR_1088_REV [cytosol] → CoA [cytosol] + N-acetyl-LTE4 [cytosol]

12770. (reversible) (No4) (HMR_1088_REVNo4)
   7.21501e-06 prot_Q8WUY8 [extracellular] + pmet_HMR_1088_REV [cytosol] → CoA [cytosol] + N-acetyl-LTE4 [cytosol]

12771. (reversible) (No5) (HMR_1088_REVNo5)
   7.21501e-06 prot_Q9Y371 [extracellular] + pmet_HMR_1088_REV [cytosol] → CoA [cytosol] + N-acetyl-LTE4 [cytosol]

12772. (reversible) (No6) (HMR_1088_REVNo6)
   7.21501e-06 prot_Q9ULC8 [extracellular] + pmet_HMR_1088_REV [cytosol] → CoA [cytosol] + N-acetyl-LTE4 [cytosol]

12773. (reversible) (No7) (HMR_1088_REVNo7)
   3.10945e-08 prot_Q9NST1 [extracellular] + pmet_HMR_1088_REV [cytosol] → CoA [cytosol] + N-acetyl-LTE4 [cytosol]

12774. (reversible) (No8) (HMR_1088_REVNo8)
   9.25926e-05 prot_P41227 [extracellular] + pmet_HMR_1088_REV [cytosol] → CoA [cytosol] + N-acetyl-LTE4 [cytosol]

12775. (reversible) (No9) (HMR_1088_REVNo9)
   7.21501e-06 prot_Q9H237 [extracellular] + pmet_HMR_1088_REV [cytosol] → CoA [cytosol] + N-acetyl-LTE4 [cytosol]

12776. (reversible) (No10) (HMR_1088_REVNo10)
   7.21501e-06 prot_Q8NCC3 [extracellular] + pmet_HMR_1088_REV [cytosol] → CoA [cytosol] + N-acetyl-LTE4 [cytosol]

12777. (reversible) (No11) (HMR_1088_REVNo11)
   7.21501e-06 prot_Q9UIJ5 [extracellular] + pmet_HMR_1088_REV [cytosol] → CoA [cytosol] + N-acetyl-LTE4 [cytosol]

12778. (reversible) (No12) (HMR_1088_REVNo12)
   7.21501e-06 prot_O15498 [extracellular] + pmet_HMR_1088_REV [cytosol] → CoA [cytosol] + N-acetyl-LTE4 [cytosol]

12779. (reversible) (No13) (HMR_1088_REVNo13)
   7.21501e-06 prot_Q9BTE0 [extracellular] + pmet_HMR_1088_REV [cytosol] → CoA [cytosol] + N-acetyl-LTE4 [cytosol]

12780. (reversible) (No14) (HMR_1088_REVNo14)
   7.21501e-06 prot_Q86UY6 [extracellular] + pmet_HMR_1088_REV [cytosol] → CoA [cytosol] + N-acetyl-LTE4 [cytosol]

12781. (reversible) (No15) (HMR_1088_REVNo15)
   0.000383894 prot_Q6P1A2 [extracellular] + pmet_HMR_1088_REV [cytosol] → CoA [cytosol] + N-acetyl-LTE4 [cytosol]

12782. (reversible) (No16) (HMR_1088_REVNo16)
   0.00154321 prot_Q9GZZ1 [extracellular] + pmet_HMR_1088_REV [cytosol] → CoA [cytosol] + N-acetyl-LTE4 [cytosol]

12783. (reversible) (No17) (HMR_1088_REVNo17)
   7.21501e-06 prot_Q9H7X0 [extracellular] + pmet_HMR_1088_REV [cytosol] → CoA [cytosol] + N-acetyl-LTE4 [cytosol]

12784. (reversible) (No18) (HMR_1088_REVNo18)
   7.21501e-06 prot_Q92604 [extracellular] + pmet_HMR_1088_REV [cytosol] → CoA [cytosol] + N-acetyl-LTE4 [cytosol]

12785. (reversible) (No19) (HMR_1088_REVNo19)
   7.21501e-06 prot_Q96N66 [extracellular] + pmet_HMR_1088_REV [cytosol] → CoA [cytosol] + N-acetyl-LTE4 [cytosol]

12786. (reversible) (No20) (HMR_1088_REVNo20)
   7.21501e-06 prot_Q9H0A0 [extracellular] + pmet_HMR_1088_REV [cytosol] → CoA [cytosol] + N-acetyl-LTE4 [cytosol]

12787. (reversible) (No21) (HMR_1088_REVNo21)
   7.21501e-06 prot_Q9NPG8 [extracellular] + pmet_HMR_1088_REV [cytosol] → CoA [cytosol] + N-acetyl-LTE4 [cytosol]

12788. (reversible) (No22) (HMR_1088_REVNo22)
   7.21501e-06 prot_Q5FWF5 [extracellular] + pmet_HMR_1088_REV [cytosol] → CoA [cytosol] + N-acetyl-LTE4 [cytosol]

12789. (reversible) (No23) (HMR_1088_REVNo23)
   7.21501e-06 prot_Q9UHE5 [extracellular] + pmet_HMR_1088_REV [cytosol] → CoA [cytosol] + N-acetyl-LTE4 [cytosol]

12790. (reversible) (No24) (HMR_1088_REVNo24)
   7.21501e-06 prot_Q9Y234 [extracellular] + pmet_HMR_1088_REV [cytosol] → CoA [cytosol] + N-acetyl-LTE4 [cytosol]

12791. (reversible) (No25) (HMR_1088_REVNo25)
   0.000383894 prot_Q8NF37 [extracellular] + pmet_HMR_1088_REV [cytosol] → CoA [cytosol] + N-acetyl-LTE4 [cytosol]

12792. (reversible) (No26) (HMR_1088_REVNo26)
   7.21501e-06 prot_Q9NXF8 [extracellular] + pmet_HMR_1088_REV [cytosol] → CoA [cytosol] + N-acetyl-LTE4 [cytosol]

12793. (reversible) (No27) (HMR_1088_REVNo27)
   7.21501e-06 prot_Q9C0B5 [extracellular] + pmet_HMR_1088_REV [cytosol] → CoA [cytosol] + N-acetyl-LTE4 [cytosol]

12794. (reversible) (No28) (HMR_1088_REVNo28)
   7.21501e-06 prot_Q96GR4 [extracellular] + pmet_HMR_1088_REV [cytosol] → CoA [cytosol] + N-acetyl-LTE4 [cytosol]

12795. (reversible) (No29) (HMR_1088_REVNo29)
   7.21501e-06 prot_Q9NYG2 [extracellular] + pmet_HMR_1088_REV [cytosol] → CoA [cytosol] + N-acetyl-LTE4 [cytosol]

12796. (reversible) (No30) (HMR_1088_REVNo30)
   7.21501e-06 prot_Q969W1 [extracellular] + pmet_HMR_1088_REV [cytosol] → CoA [cytosol] + N-acetyl-LTE4 [cytosol]

12797. (reversible) (No31) (HMR_1088_REVNo31)
   7.21501e-06 prot_Q56NI9 [extracellular] + pmet_HMR_1088_REV [cytosol] → CoA [cytosol] + N-acetyl-LTE4 [cytosol]

12798. (reversible) (No32) (HMR_1088_REVNo32)
   7.21501e-06 prot_Q6UWP7 [extracellular] + pmet_HMR_1088_REV [cytosol] → CoA [cytosol] + N-acetyl-LTE4 [cytosol]

12799. (reversible) (No33) (HMR_1088_REVNo33)
   0.00154321 prot_P61599 [extracellular] + pmet_HMR_1088_REV [cytosol] → CoA [cytosol] + N-acetyl-LTE4 [cytosol]

12800. (reversible) (No34) (HMR_1088_REVNo34)
   7.21501e-06 prot_Q6UX98 [extracellular] + pmet_HMR_1088_REV [cytosol] → CoA [cytosol] + N-acetyl-LTE4 [cytosol]

12801. (reversible) (No35) (HMR_1088_REVNo35)
   7.21501e-06 prot_Q8IZN3 [extracellular] + pmet_HMR_1088_REV [cytosol] → CoA [cytosol] + N-acetyl-LTE4 [cytosol]

12802. (reversible) (No36) (HMR_1088_REVNo36)
   7.21501e-06 prot_Q8IVQ6 [extracellular] + pmet_HMR_1088_REV [cytosol] → CoA [cytosol] + N-acetyl-LTE4 [cytosol]

12803. (reversible) (No37) (HMR_1088_REVNo37)
   0.000383894 prot_Q643R3 [extracellular] + pmet_HMR_1088_REV [cytosol] → CoA [cytosol] + N-acetyl-LTE4 [cytosol]

12804. (reversible) (No38) (HMR_1088_REVNo38)
   7.21501e-06 prot_Q8IUH4 [extracellular] + pmet_HMR_1088_REV [cytosol] → CoA [cytosol] + N-acetyl-LTE4 [cytosol]

12805. (reversible) (No39) (HMR_1088_REVNo39)
   7.21501e-06 prot_Q96T53 [extracellular] + pmet_HMR_1088_REV [cytosol] → CoA [cytosol] + N-acetyl-LTE4 [cytosol]

12806. (reversible) (No40) (HMR_1088_REVNo40)
   7.21501e-06 prot_Q5W0Z9 [extracellular] + pmet_HMR_1088_REV [cytosol] → CoA [cytosol] + N-acetyl-LTE4 [cytosol]

12807. (reversible) (No41) (HMR_1088_REVNo41)
   7.21501e-06 prot_Q8IYP9 [extracellular] + pmet_HMR_1088_REV [cytosol] → CoA [cytosol] + N-acetyl-LTE4 [cytosol]

12808. (reversible) (No42) (HMR_1088_REVNo42)
   7.21501e-06 prot_Q8IUH5 [extracellular] + pmet_HMR_1088_REV [cytosol] → CoA [cytosol] + N-acetyl-LTE4 [cytosol]

12809. (reversible) (No43) (HMR_1088_REVNo43)
   7.21501e-06 prot_Q9Y397 [extracellular] + pmet_HMR_1088_REV [cytosol] → CoA [cytosol] + N-acetyl-LTE4 [cytosol]

12810. (reversible) (No44) (HMR_1088_REVNo44)
   7.21501e-06 prot_Q9H8X9 [extracellular] + pmet_HMR_1088_REV [cytosol] → CoA [cytosol] + N-acetyl-LTE4 [cytosol]

12811. (reversible) (No45) (HMR_1088_REVNo45)
   7.21501e-06 prot_Q9NUE0 [extracellular] + pmet_HMR_1088_REV [cytosol] → CoA [cytosol] + N-acetyl-LTE4 [cytosol]

12812. (reversible) (No46) (HMR_1088_REVNo46)
   7.21501e-06 prot_Q93015 [extracellular] + pmet_HMR_1088_REV [cytosol] → CoA [cytosol] + N-acetyl-LTE4 [cytosol]

12813. (reversible) (No1) (HMR_1091_REVNo1)
   7.21501e-06 prot_Q9H6R6 [extracellular] + pmet_HMR_1091_REV [nucleus] → CoA [nucleus] + N-acetyl-LTE4 [nucleus]

12814. (reversible) (No2) (HMR_1091_REVNo2)
   7.21501e-06 prot_Q5VTY9 [extracellular] + pmet_HMR_1091_REV [nucleus] → CoA [nucleus] + N-acetyl-LTE4 [nucleus]

12815. (reversible) (No3) (HMR_1091_REVNo3)
   0.000383894 prot_Q7L5N7 [extracellular] + pmet_HMR_1091_REV [nucleus] → CoA [nucleus] + N-acetyl-LTE4 [nucleus]

12816. (reversible) (No4) (HMR_1091_REVNo4)
   7.21501e-06 prot_Q8WUY8 [extracellular] + pmet_HMR_1091_REV [nucleus] → CoA [nucleus] + N-acetyl-LTE4 [nucleus]

12817. (reversible) (No5) (HMR_1091_REVNo5)
   7.21501e-06 prot_Q9Y371 [extracellular] + pmet_HMR_1091_REV [nucleus] → CoA [nucleus] + N-acetyl-LTE4 [nucleus]

12818. (reversible) (No6) (HMR_1091_REVNo6)
   7.21501e-06 prot_Q9ULC8 [extracellular] + pmet_HMR_1091_REV [nucleus] → CoA [nucleus] + N-acetyl-LTE4 [nucleus]

12819. (reversible) (No7) (HMR_1091_REVNo7)
   3.10945e-08 prot_Q9NST1 [extracellular] + pmet_HMR_1091_REV [nucleus] → CoA [nucleus] + N-acetyl-LTE4 [nucleus]

12820. (reversible) (No8) (HMR_1091_REVNo8)
   9.25926e-05 prot_P41227 [extracellular] + pmet_HMR_1091_REV [nucleus] → CoA [nucleus] + N-acetyl-LTE4 [nucleus]

12821. (reversible) (No9) (HMR_1091_REVNo9)
   7.21501e-06 prot_Q9H237 [extracellular] + pmet_HMR_1091_REV [nucleus] → CoA [nucleus] + N-acetyl-LTE4 [nucleus]

12822. (reversible) (No10) (HMR_1091_REVNo10)
   7.21501e-06 prot_Q8NCC3 [extracellular] + pmet_HMR_1091_REV [nucleus] → CoA [nucleus] + N-acetyl-LTE4 [nucleus]

12823. (reversible) (No11) (HMR_1091_REVNo11)
   7.21501e-06 prot_Q9UIJ5 [extracellular] + pmet_HMR_1091_REV [nucleus] → CoA [nucleus] + N-acetyl-LTE4 [nucleus]

12824. (reversible) (No12) (HMR_1091_REVNo12)
   7.21501e-06 prot_O15498 [extracellular] + pmet_HMR_1091_REV [nucleus] → CoA [nucleus] + N-acetyl-LTE4 [nucleus]

12825. (reversible) (No13) (HMR_1091_REVNo13)
   7.21501e-06 prot_Q9BTE0 [extracellular] + pmet_HMR_1091_REV [nucleus] → CoA [nucleus] + N-acetyl-LTE4 [nucleus]

12826. (reversible) (No14) (HMR_1091_REVNo14)
   7.21501e-06 prot_Q86UY6 [extracellular] + pmet_HMR_1091_REV [nucleus] → CoA [nucleus] + N-acetyl-LTE4 [nucleus]

12827. (reversible) (No15) (HMR_1091_REVNo15)
   0.000383894 prot_Q6P1A2 [extracellular] + pmet_HMR_1091_REV [nucleus] → CoA [nucleus] + N-acetyl-LTE4 [nucleus]

12828. (reversible) (No16) (HMR_1091_REVNo16)
   0.00154321 prot_Q9GZZ1 [extracellular] + pmet_HMR_1091_REV [nucleus] → CoA [nucleus] + N-acetyl-LTE4 [nucleus]

12829. (reversible) (No17) (HMR_1091_REVNo17)
   7.21501e-06 prot_Q9H7X0 [extracellular] + pmet_HMR_1091_REV [nucleus] → CoA [nucleus] + N-acetyl-LTE4 [nucleus]

12830. (reversible) (No18) (HMR_1091_REVNo18)
   7.21501e-06 prot_Q92604 [extracellular] + pmet_HMR_1091_REV [nucleus] → CoA [nucleus] + N-acetyl-LTE4 [nucleus]

12831. (reversible) (No19) (HMR_1091_REVNo19)
   7.21501e-06 prot_Q96N66 [extracellular] + pmet_HMR_1091_REV [nucleus] → CoA [nucleus] + N-acetyl-LTE4 [nucleus]

12832. (reversible) (No20) (HMR_1091_REVNo20)
   7.21501e-06 prot_Q9H0A0 [extracellular] + pmet_HMR_1091_REV [nucleus] → CoA [nucleus] + N-acetyl-LTE4 [nucleus]

12833. (reversible) (No21) (HMR_1091_REVNo21)
   7.21501e-06 prot_Q9NPG8 [extracellular] + pmet_HMR_1091_REV [nucleus] → CoA [nucleus] + N-acetyl-LTE4 [nucleus]

12834. (reversible) (No22) (HMR_1091_REVNo22)
   7.21501e-06 prot_Q5FWF5 [extracellular] + pmet_HMR_1091_REV [nucleus] → CoA [nucleus] + N-acetyl-LTE4 [nucleus]

12835. (reversible) (No23) (HMR_1091_REVNo23)
   7.21501e-06 prot_Q9UHE5 [extracellular] + pmet_HMR_1091_REV [nucleus] → CoA [nucleus] + N-acetyl-LTE4 [nucleus]

12836. (reversible) (No24) (HMR_1091_REVNo24)
   7.21501e-06 prot_Q9Y234 [extracellular] + pmet_HMR_1091_REV [nucleus] → CoA [nucleus] + N-acetyl-LTE4 [nucleus]

12837. (reversible) (No25) (HMR_1091_REVNo25)
   0.000383894 prot_Q8NF37 [extracellular] + pmet_HMR_1091_REV [nucleus] → CoA [nucleus] + N-acetyl-LTE4 [nucleus]

12838. (reversible) (No26) (HMR_1091_REVNo26)
   7.21501e-06 prot_Q9NXF8 [extracellular] + pmet_HMR_1091_REV [nucleus] → CoA [nucleus] + N-acetyl-LTE4 [nucleus]

12839. (reversible) (No27) (HMR_1091_REVNo27)
   7.21501e-06 prot_Q9C0B5 [extracellular] + pmet_HMR_1091_REV [nucleus] → CoA [nucleus] + N-acetyl-LTE4 [nucleus]

12840. (reversible) (No28) (HMR_1091_REVNo28)
   7.21501e-06 prot_Q96GR4 [extracellular] + pmet_HMR_1091_REV [nucleus] → CoA [nucleus] + N-acetyl-LTE4 [nucleus]

12841. (reversible) (No29) (HMR_1091_REVNo29)
   7.21501e-06 prot_Q9NYG2 [extracellular] + pmet_HMR_1091_REV [nucleus] → CoA [nucleus] + N-acetyl-LTE4 [nucleus]

12842. (reversible) (No30) (HMR_1091_REVNo30)
   7.21501e-06 prot_Q969W1 [extracellular] + pmet_HMR_1091_REV [nucleus] → CoA [nucleus] + N-acetyl-LTE4 [nucleus]

12843. (reversible) (No31) (HMR_1091_REVNo31)
   7.21501e-06 prot_Q56NI9 [extracellular] + pmet_HMR_1091_REV [nucleus] → CoA [nucleus] + N-acetyl-LTE4 [nucleus]

12844. (reversible) (No32) (HMR_1091_REVNo32)
   7.21501e-06 prot_Q6UWP7 [extracellular] + pmet_HMR_1091_REV [nucleus] → CoA [nucleus] + N-acetyl-LTE4 [nucleus]

12845. (reversible) (No33) (HMR_1091_REVNo33)
   0.00154321 prot_P61599 [extracellular] + pmet_HMR_1091_REV [nucleus] → CoA [nucleus] + N-acetyl-LTE4 [nucleus]

12846. (reversible) (No34) (HMR_1091_REVNo34)
   7.21501e-06 prot_Q6UX98 [extracellular] + pmet_HMR_1091_REV [nucleus] → CoA [nucleus] + N-acetyl-LTE4 [nucleus]

12847. (reversible) (No35) (HMR_1091_REVNo35)
   7.21501e-06 prot_Q8IZN3 [extracellular] + pmet_HMR_1091_REV [nucleus] → CoA [nucleus] + N-acetyl-LTE4 [nucleus]

12848. (reversible) (No36) (HMR_1091_REVNo36)
   7.21501e-06 prot_Q8IVQ6 [extracellular] + pmet_HMR_1091_REV [nucleus] → CoA [nucleus] + N-acetyl-LTE4 [nucleus]

12849. (reversible) (No37) (HMR_1091_REVNo37)
   0.000383894 prot_Q643R3 [extracellular] + pmet_HMR_1091_REV [nucleus] → CoA [nucleus] + N-acetyl-LTE4 [nucleus]

12850. (reversible) (No38) (HMR_1091_REVNo38)
   7.21501e-06 prot_Q8IUH4 [extracellular] + pmet_HMR_1091_REV [nucleus] → CoA [nucleus] + N-acetyl-LTE4 [nucleus]

12851. (reversible) (No39) (HMR_1091_REVNo39)
   7.21501e-06 prot_Q96T53 [extracellular] + pmet_HMR_1091_REV [nucleus] → CoA [nucleus] + N-acetyl-LTE4 [nucleus]

12852. (reversible) (No40) (HMR_1091_REVNo40)
   7.21501e-06 prot_Q5W0Z9 [extracellular] + pmet_HMR_1091_REV [nucleus] → CoA [nucleus] + N-acetyl-LTE4 [nucleus]

12853. (reversible) (No41) (HMR_1091_REVNo41)
   7.21501e-06 prot_Q8IYP9 [extracellular] + pmet_HMR_1091_REV [nucleus] → CoA [nucleus] + N-acetyl-LTE4 [nucleus]

12854. (reversible) (No42) (HMR_1091_REVNo42)
   7.21501e-06 prot_Q8IUH5 [extracellular] + pmet_HMR_1091_REV [nucleus] → CoA [nucleus] + N-acetyl-LTE4 [nucleus]

12855. (reversible) (No43) (HMR_1091_REVNo43)
   7.21501e-06 prot_Q9Y397 [extracellular] + pmet_HMR_1091_REV [nucleus] → CoA [nucleus] + N-acetyl-LTE4 [nucleus]

12856. (reversible) (No44) (HMR_1091_REVNo44)
   7.21501e-06 prot_Q9H8X9 [extracellular] + pmet_HMR_1091_REV [nucleus] → CoA [nucleus] + N-acetyl-LTE4 [nucleus]

12857. (reversible) (No45) (HMR_1091_REVNo45)
   7.21501e-06 prot_Q9NUE0 [extracellular] + pmet_HMR_1091_REV [nucleus] → CoA [nucleus] + N-acetyl-LTE4 [nucleus]

12858. (reversible) (No46) (HMR_1091_REVNo46)
   7.21501e-06 prot_Q93015 [extracellular] + pmet_HMR_1091_REV [nucleus] → CoA [nucleus] + N-acetyl-LTE4 [nucleus]